Benzoate degradation in Levilactobacillus brevis
Subsystem of Lactobacillus brevis strain NPS-QW-145 (Tjmoutinho/Lactobacillus), a genome-scale metabolic model of Levilactobacillus brevis. It holds 4 reactions and 4 genes.
The model file names no subsystems; reactions are grouped by the subsystem or pathway that their identifiers have in BiGG, VMH, KEGG or MetaCyc, so a group may be only a fragment of its pathway.

- NADP + (S)-3-Hydroxybutyryl-CoA ⇌ NADPH + H+ + Acetoacetyl-CoA in the cytosol. (S)-3-Hydroxybutanoyl-CoA:NADP+ oxidoreductase (EC 1.1.1.157), encoded by 1580__SBML_DOTBSBML_DOT__peg_._918 or 1580__SBML_DOTBSBML_DOT__peg_._918.
- H+ + 4-Carboxymuconolactone → CO2 + 3-oxoadipate-enol-lactone in the cytosol. 4-Carboxymuconolactone carboxy-lyase (EC 4.1.1.44), encoded by 1580__SBML_DOTBSBML_DOT__peg_._2330 or 1580__SBML_DOTBSBML_DOT__peg_._2331.
- 2-Hydroxymuconate → 4-Oxalocrotonate in the cytosol. 4-oxalocrotonate tautomerase (EC 5.3.2.-, 5.3.2.6), encoded by 1580__SBML_DOTBSBML_DOT__peg_._1385.
- H2O + NAD + CO2 + Quinol → NADH + O2 + 2 H+ + 4-Hydroxybenzoate in the cytosol. 4-hydroxybenzoate,NADH:oxygen oxidoreductase (1-hydroxylating, decarboxylating) (EC 1.14.13.64), no gene assigned.